Other glycan degradation - Lacticaseibacillus rhamnosus LOCK900
KEGG pathway lro00511
Organism: Lacticaseibacillus rhamnosus LOCK900 (Prokaryotes > Bacteria > Bacilli > Lacticaseibacillus)
The steps and any description are KEGG's general ones. This genome's genes are matched to them by orthology.
Class: Metabolism > Glycan biosynthesis and metabolism

Genes:
  LOCK900_1815: Alpha-L-fucosidase [K01206; EC 3.2.1.51]
  LOCK900_2745: Alpha-L-fucosidase [K01206; EC 3.2.1.51]
  LOCK900_2740: Isoaspartyl aminopeptidase Asp-X dipeptidase [K01444; EC 3.5.1.26]
  LOCK900_0053: Hypothetical protein [K01201; EC 3.2.1.45]
